A KEGG organism pathway
Organism: Sphingobium sp. TA15 (Prokaryotes > Bacteria > Alphaproteobacteria > Sphingobium)
Projected from a reference pathway through KEGG orthologs, so not all of it need apply to this organism.
Only part of this genome's gene assignments is listed here.

Genes
- gumK (Sj15T_36290): 2-beta-glucuronyltransferase [K13659; EC 2.4.1.264]
- exoH (Sj15T_17750): succinoglycan biosynthesis protein ExoH [K16560]

Name of this pathway: Exopolysaccharide biosynthesis - Sphingobium sp. TA15
KEGG pathway spta00543
Class: Metabolism > Glycan biosynthesis and metabolism

Extracellular polysaccharides or exopolysaccharides (EPS) are diverse macromolecules synthesized by microorganisms and secreted into the surrounding environment. Major parts of biofilms for bacterial communities are formed by exopolysaccharides, such as colonic acid, alginate, Psl polysaccharide, poly-N-acetyl-glucosamine and vibrio polysaccharide. Other examples of EPSs include amylovoran and stewartan in plant-pathogenic bacteria, as well as industrially used xanthan.
